NAD salvage pathway III (to nicotinamide riboside) in an organism or community that the file does not name
Subsystem of GCA_040096145.1 (dienerlab/2026_strain_course), a genome-scale metabolic model of an organism or community that the file does not name. It holds 18 reactions and 15 genes.

1. NAD+ phosphohydrolase (rxn00076_c0), EC 3.6.1.22
   H2O + NAD => 2 H+ + AMP + Nicotinamide ribonucleotide  (cytosol)
   Genes: JBBMFH010000003_1_176 or JBBMFH010000007_1_140 or JBBMFH010000018_1_109 or JBBMFH010000040_1_20

2. Nicotinamide ribonucleotide phosphohydrolase (rxn01670_c0), EC 3.1.3.5
   H2O + Nicotinamide ribonucleotide => Phosphate + N-Ribosylnicotinamide  (cytosol)
   Genes: JBBMFH010000003_1_84 or JBBMFH010000005_1_86 or JBBMFH010000006_1_96 or JBBMFH010000029_1_47 or JBBMFH010000031_1_3

3. NADP+ 2'-phosphohydrolase (rxn00088_c0), EC 3.1.3.2, 3.1.3.1
   H2O + NADP => Phosphate + NAD  (cytosol)
   Genes: JBBMFH010000002_1_75 or JBBMFH010000003_1_84 or JBBMFH010000004_1_221 or JBBMFH010000007_1_137 or JBBMFH010000007_1_52 or JBBMFH010000017_1_114 or JBBMFH010000030_1_13

4. Adenosine 5'-monophosphate phosphohydrolase (rxn00132_c0), EC 3.1.3.5
   H2O + AMP => Phosphate + Adenosine  (cytosol)
   Genes: JBBMFH010000003_1_84 or JBBMFH010000005_1_86 or JBBMFH010000006_1_96 or JBBMFH010000029_1_47 or JBBMFH010000031_1_3

5. Cytidine-5'-monophosphate phosphohydrolase (rxn00363_c0), EC 3.1.3.5
   H2O + CMP => Phosphate + Cytidine  (cytosol)
   Genes: JBBMFH010000003_1_84 or JBBMFH010000005_1_86 or JBBMFH010000006_1_96 or JBBMFH010000029_1_47 or JBBMFH010000031_1_3

6. Uridine 5'-monophosphate phosphohydrolase (rxn00708_c0), EC 3.1.3.5
   H2O + UMP => Phosphate + Uridine  (cytosol)
   Genes: JBBMFH010000003_1_84 or JBBMFH010000005_1_86 or JBBMFH010000006_1_96 or JBBMFH010000029_1_47 or JBBMFH010000031_1_3

7. Inosine 5'-monophosphate phosphohydrolase (rxn00831_c0), EC 3.1.3.5
   H2O + IMP => Phosphate + Inosine  (cytosol)
   Genes: JBBMFH010000003_1_84 or JBBMFH010000005_1_86 or JBBMFH010000006_1_96 or JBBMFH010000029_1_47 or JBBMFH010000031_1_3

8. Guanosine 5'-monophosphate phosphohydrolase (rxn00913_c0), EC 3.1.3.5
   H2O + GMP => Phosphate + Guanosine  (cytosol)
   Genes: JBBMFH010000003_1_84 or JBBMFH010000005_1_86 or JBBMFH010000006_1_96 or JBBMFH010000029_1_47 or JBBMFH010000031_1_3

9. Thymidylate 5'-phosphohydrolase (rxn01145_c0), EC 3.1.3.5
   H2O + dTMP => Phosphate + Thymidine  (cytosol)
   Genes: JBBMFH010000003_1_84 or JBBMFH010000005_1_86 or JBBMFH010000006_1_96 or JBBMFH010000029_1_47 or JBBMFH010000031_1_3

10. 2'-Deoxycytidine 5'-monophosphate phosphohydrolase (rxn01218_c0), EC 3.1.3.5
   H2O + dCMP => Phosphate + Deoxycytidine  (cytosol)
   Genes: JBBMFH010000003_1_84 or JBBMFH010000005_1_86 or JBBMFH010000006_1_96 or JBBMFH010000029_1_47 or JBBMFH010000031_1_3

11. 2'-Deoxyguanosine 5'-monophosphate phosphohydrolase (rxn01445_c0), EC 3.1.3.5
   H2O + dGMP => Phosphate + Deoxyguanosine  (cytosol)
   Genes: JBBMFH010000003_1_84 or JBBMFH010000005_1_86 or JBBMFH010000006_1_96 or JBBMFH010000029_1_47 or JBBMFH010000031_1_3

12. 2'-Deoxyadenosine 5'-monophosphate phosphohydrolase (rxn01507_c0), EC 3.1.3.5
   H2O + dAMP => Phosphate + Deoxyadenosine  (cytosol)
   Genes: JBBMFH010000003_1_84 or JBBMFH010000005_1_86 or JBBMFH010000006_1_96 or JBBMFH010000029_1_47 or JBBMFH010000031_1_3

13. 2'-Deoxyuridine 5'-monophosphate phosphohydrolase (rxn01521_c0), EC 3.1.3.5
   H2O + dUMP => Phosphate + Deoxyuridine  (cytosol)
   Genes: JBBMFH010000003_1_84 or JBBMFH010000005_1_86 or JBBMFH010000006_1_96 or JBBMFH010000029_1_47 or JBBMFH010000031_1_3

14. Xanthosine 5'-phosphate phosphohydrolase (rxn01961_c0), EC 3.1.3.5
   H2O + XMP => Phosphate + Xanthosine  (cytosol)
   Genes: JBBMFH010000003_1_84 or JBBMFH010000005_1_86 or JBBMFH010000006_1_96 or JBBMFH010000029_1_47 or JBBMFH010000031_1_3

15. Deamino-NAD+ nucleotidohydrolase (rxn02154_c0), EC 3.6.1.22
   H2O + Deamido-NAD => 2 H+ + AMP + Nicotinate ribonucleotide  (cytosol)
   Genes: JBBMFH010000003_1_176 or JBBMFH010000007_1_140 or JBBMFH010000018_1_109 or JBBMFH010000040_1_20

16. Nicotinate D-ribonucleotide phosphohydrolase (rxn02400_c0), EC 3.1.3.5
   H2O + Nicotinate ribonucleotide => Phosphate + Nicotinate D-ribonucleoside  (cytosol)
   Genes: JBBMFH010000003_1_84 or JBBMFH010000005_1_86 or JBBMFH010000006_1_96 or JBBMFH010000029_1_47 or JBBMFH010000031_1_3

17. 5'-ribonucleotide phosphohydrolase (rxn05050_c0), EC 3.1.3.5
   H2O + 5'-Ribonucleotide => Phosphate + H+ + Ribonucleoside  (cytosol)
   Genes: JBBMFH010000003_1_84 or JBBMFH010000005_1_86 or JBBMFH010000006_1_96 or JBBMFH010000029_1_47 or JBBMFH010000031_1_3

18. 5'-nucleotidase (dIMP) (rxn09010_c0), EC 3.1.3.5
   H2O + dIMP => Phosphate + Deoxyinosine  (cytosol)
   Genes: JBBMFH010000003_1_84 or JBBMFH010000005_1_86 or JBBMFH010000006_1_96 or JBBMFH010000029_1_47 or JBBMFH010000031_1_3